A KEGG organism pathway
Organism: Anas platyrhynchos (mallard) (Eukaryotes > Animals > Birds > Anseriformes) (part 2 of 13)
Projected from a reference pathway through KEGG orthologs, so not all of it need apply to this organism.

## Reaction sequence 6
5. (GlcN)1 (Ino(acyl)-P)1 (Man)1 <=> (GlcN)1 (Ino(acyl)-P)1 (Man)2. G00146 + Dolichyl phosphate D-mannose <=> G13128 + Dolichyl phosphate (R12350, EC 2.4.1.-). Catalysed by GPI mannosyltransferase 2: PIGV (101799972).
6. (GlcN)1 (Ino(acyl)-P)1 (Man)2 <=> (GlcN)1 (Ino(acyl)-P)1 (Man)2 (EtN)1 (P)1. G13128 + Phosphatidylethanolamine <=> G00148 + 1,2-Diacyl-sn-glycerol (R12351, EC 2.7.-.-). Catalysed by GPI ethanolamine phosphate transferase 1: PIGN (101796944).
7. (GlcN)1 (Ino(acyl)-P)1 (Man)2 (EtN)1 (P)1 <=> (GlcN)1 (Ino(acyl)-P)1 (Man)3 (EtN)1 (P)1. Dolichyl phosphate D-mannose + G00148 <=> Dolichyl phosphate + G00149 (R05922, EC 2.4.1.-). Catalysed by GPI mannosyltransferase 3: PIGB (101802789).
8. (GlcN)1 (Ino(acyl)-P)1 (Man)3 (EtN)1 (P)1 <=> (GlcN)1 (Ino(acyl)-P)1 (Man)3 (EtN)2 (P)2. Phosphatidylethanolamine + G00149 <=> 1,2-Diacyl-sn-glycerol + G13044 (R08107, EC 2.7.-.-). Catalysed by GPI ethanolamine phosphate transferase 2/3 subunit F: PIGF (113839625); GPI ethanolamine phosphate transferase 3 subunit O: PIGO (101802300).
9. (GlcN)1 (Ino(acyl)-P)1 (Man)3 (EtN)2 (P)2 <=> (GlcN)1 (Ino(acyl)-P)1 (Man)3 (EtN)3 (P)3. Phosphatidylethanolamine + G13044 <=> 1,2-Diacyl-sn-glycerol + G13152 (R12702, EC 2.7.-.-). Catalysed by GPI ethanolamine phosphate transferase 2/3 subunit F: PIGF; ethanolamine phosphate transferase 2 subunit G: PIGG (101791728).

## Reaction sequence 7
1. Oxaloacetate <=> Phosphoenolpyruvate. GTP + Oxaloacetate <=> GDP + Phosphoenolpyruvate + CO2 (R00431, EC 4.1.1.32). Catalysed by phosphoenolpyruvate carboxykinase (GTP): PCK1 (101793637). Alternatively: ITP + Oxaloacetate <=> IDP + Phosphoenolpyruvate + CO2 (R00726, EC 4.1.1.32). Catalysed by phosphoenolpyruvate carboxykinase (GTP): PCK1.
2. Phosphoenolpyruvate <=> 2-Phospho-D-glycerate. Reaction R00658 (ENO2, ENO1, ENO4), as in step 9 of reaction sequence 5.
3. 2-Phospho-D-glycerate <=> 3-Phospho-D-glycerate. Reaction R01518 (PGAM1, BPGM), as in step 8 of reaction sequence 5.
4. 3-Phospho-D-glycerate <=> 3-Phospho-D-glyceroyl phosphate. Reaction R01512 (PGK1), as in step 7 of reaction sequence 5.
5. 3-Phospho-D-glyceroyl phosphate <=> D-Glyceraldehyde 3-phosphate. Reaction R01061 (GAPDH, 119714263), as in step 6 of reaction sequence 5.
6. D-Glyceraldehyde 3-phosphate <=> Glycerone phosphate. Reaction R01015 (TPI1), as in step 5 of reaction sequence 5.
7. Glycerone phosphate + D-Glyceraldehyde 3-phosphate <=> D-Fructose 1,6-bisphosphate. Reaction R01068 (ALDOB, ALDOC), as in step 4 of reaction sequence 5.
8. D-Fructose 1,6-bisphosphate <=> D-Fructose 6-phosphate. D-Fructose 1,6-bisphosphate + H2O <=> D-Fructose 6-phosphate + Orthophosphate (R00762, EC 3.1.3.11). Catalysed by fructose-1,6-bisphosphatase I: 101802994, 101804261.

## Reaction sequence 8
1. (GlcNAc)3 (Man)5 (Asn)1 <=> (GlcNAc)3 (Man)3 (Asn)1. G00013 + 2 H2O <=> G00014 + 2 alpha-D-Mannose (R05984, EC 3.2.1.114). Catalysed by alpha-mannosidase II: MAN2A2 (101790343), MAN2A1 (101792614).
2. (GlcNAc)3 (Man)3 (Asn)1 <=> (GlcNAc)4 (Man)3 (Asn)1. UDP-N-acetyl-D-glucosamine + G00014 <=> UDP + G00015 (R05985, EC 2.4.1.143). Catalysed by alpha-1,6-mannosyl-glycoprotein beta-1,2-N-acetylglucosaminyltransferase: MGAT2 (113843902).
3. (GlcNAc)4 (Man)3 (Asn)1 <=> (GlcNAc)5 (Man)3 (Asn)1. UDP-N-acetyl-D-glucosamine + G00015 <=> UDP + G00019 (R05986, EC 2.4.1.144). Catalysed by beta-1,4-mannosyl-glycoprotein beta-1,4-N-acetylglucosaminyltransferase: MGAT3 (101794219).
4. From the product of step 2: (GlcNAc)4 (Man)3 (Asn)1 <=> (GlcNAc)5 (Man)3 (Asn)1. UDP-N-acetyl-D-glucosamine + G00015 <=> UDP + G00020 (R05987, EC 2.4.1.145). Catalysed by alpha-1,3-mannosylglycoprotein beta-1,4-N-acetylglucosaminyltransferase A/B: MGAT4D (101798874), MGAT4A (101803616), MGAT4B (101804040).
5. (GlcNAc)5 (Man)3 (Asn)1 <=> (GlcNAc)6 (Man)3 (Asn)1. UDP-N-acetyl-D-glucosamine + G00020 <=> UDP + G00021 (R05991, EC 2.4.1.155). Catalysed by alpha-1,3(6)-mannosylglycoprotein beta-1,6-N-acetyl-glucosaminyltransferase: MGAT5 (101797784); mannosyl alpha-1,6-glycoprotein beta-1,6-N-acetyl-glucosaminyltransferase, isozyme B: MGAT5B (101789960).
6. (GlcNAc)6 (Man)3 (Asn)1 <=> (GlcNAc)7 (Man)3 (Asn)1. UDP-N-acetyl-D-glucosamine + G00021 <=> UDP + G00022 (R05992, EC 2.4.1.201). Catalysed by alpha-1,3-mannosylglycoprotein beta-1,4-N-acetylglucosaminyltransferase C: MGAT4C (101791726), 101799353.
7. From the product of step 2: (GlcNAc)4 (Man)3 (Asn)1 <=> Core fucose. GDP-L-fucose + G00015 <=> GDP + Core fucose (R05988, EC 2.4.1.68). Catalysed by glycoprotein 6-alpha-L-fucosyltransferase: FUT8 (101800631).
8. Core fucose <=> (Gal)2 (GlcNAc)4 (LFuc)1 (Man)3 (Asn)1. 2 UDP-D-galactose + Core fucose <=> 2 UDP + G00017 (R05989, EC 2.4.1.38). Catalysed by beta-1,4-galactosyltransferase 1: B4GALT1 (101792817); beta-1,4-galactosyltransferase 2: B4GALT2 (119717607); beta-1,4-galactosyltransferase 3: 101792630, B4GALT3 (119715361).
9. (Gal)2 (GlcNAc)4 (LFuc)1 (Man)3 (Asn)1 <=> DS 3. 2 CMP-N-acetylneuraminate + G00017 <=> 2 CMP + DS 3 (R05990, EC 2.4.3.1). Catalysed by beta-galactoside alpha-2,6-sialyltransferase (sialyltransferase 1): ST6GAL1 (101803267).

## Reaction sequence 9
1. AMP <=> IMP. AMP + H2O <=> IMP + Ammonia (R00181, EC 3.5.4.6). Catalysed by AMP deaminase: AMPD1 (101794720), AMPD3 (101803104), AMPD2 (101804503).
2. IMP <=> Inosine. IMP + H2O <=> Inosine + Orthophosphate (R01126, EC 3.1.3.5). Catalysed by 5'-nucleotidase: 101792766, NT5C2 (101794836), NT5M (101801756), NT5C1B (101802417), NT5C1A (101803216), 119713489; 5'-nucleotidase: NT5E (101794662).
3. From the substrate of step 1: AMP <=> Adenosine. AMP + H2O <=> Adenosine + Orthophosphate (R00183, EC 3.1.3.5). Catalysed by 5'-nucleotidase: 101792766, NT5C2, NT5M, NT5C1B, NT5C1A, 119713489; 5'-nucleotidase: NT5E.
4. Adenosine <=> Inosine. Adenosine + H2O <=> Inosine + Ammonia (R01560, EC 3.5.4.4). Catalysed by adenosine deaminase: ADA (101796493); purine-nucleoside/S-methyl-5'-thioadenosine phosphorylase / adenosine deaminase: LACC1 (101800342); adenosine deaminase CECR1: ADA2 (101793480).
5. Inosine <=> Hypoxanthine. Inosine + Orthophosphate <=> Hypoxanthine + alpha-D-Ribose 1-phosphate (R01863, EC 2.4.2.1). Catalysed by purine-nucleoside phosphorylase: PNP (101789787); purine-nucleoside/S-methyl-5'-thioadenosine phosphorylase / adenosine deaminase: LACC1.
6. Hypoxanthine <=> Xanthine. Hypoxanthine + NAD+ + H2O <=> Xanthine + NADH + H+ (R01768, EC 1.17.1.4). Catalysed by xanthine dehydrogenase/oxidase: XDH (101799192). Alternatively: Hypoxanthine + Oxygen + H2O <=> Xanthine + Hydrogen peroxide (R01769, EC 1.17.3.2). Catalysed by xanthine dehydrogenase/oxidase: XDH.
7. Xanthine <=> Urate. Xanthine + NAD+ + H2O <=> Urate + NADH + H+ (R02103, EC 1.17.1.4). Catalysed by xanthine dehydrogenase/oxidase: XDH. Alternatively: Xanthine + H2O + Oxygen <=> Urate + Hydrogen peroxide (R02107, EC 1.17.3.2). Catalysed by xanthine dehydrogenase/oxidase: XDH.

## Reaction sequence 10
1. ADP <=> dADP. dADP + Thioredoxin disulfide + H2O <=> Thioredoxin + ADP (R02017, EC 1.17.4.1). Catalysed by ribonucleoside-diphosphate reductase subunit M1: RRM1 (101796445), 119716811; ribonucleoside-diphosphate reductase subunit M2: RRM2 (101794665), RRM2B (101798489).
2. dADP <=> dATP. ATP + dADP <=> ADP + dATP (R01137, EC 2.7.4.6). Catalysed by nucleoside-diphosphate kinase: NME7 (101789921), NME6 (101796024), NME3 (101800665), 101803622, 101803962, NME4 (113845282); adenylate/nucleoside-diphosphate kinase: AK9 (101789901).
3. New starting compound: GDP <=> dGDP. dGDP + Thioredoxin disulfide + H2O <=> GDP + Thioredoxin (R02019, EC 1.17.4.1). Catalysed by ribonucleoside-diphosphate reductase subunit M1: RRM1, 119716811; ribonucleoside-diphosphate reductase subunit M2: RRM2, RRM2B.
4. dGDP <=> dGTP. ATP + dGDP <=> ADP + dGTP (R01857, EC 2.7.4.6). Catalysed by nucleoside-diphosphate kinase: NME7, NME6, NME3, 101803622, 101803962, NME4; adenylate/nucleoside-diphosphate kinase: AK9.
5. New starting compound: CDP <=> dCDP. dCDP + Thioredoxin disulfide + H2O <=> Thioredoxin + CDP (R02024, EC 1.17.4.1). Catalysed by ribonucleoside-diphosphate reductase subunit M1: RRM1, 119716811; ribonucleoside-diphosphate reductase subunit M2: RRM2, RRM2B.
6. dCDP <=> dCTP. ATP + dCDP <=> ADP + dCTP (R02326, EC 2.7.4.6). Catalysed by nucleoside-diphosphate kinase: NME7, NME6, NME3, 101803622, 101803962, NME4; adenylate/nucleoside-diphosphate kinase: AK9.
7. New starting compound: UDP <=> dUDP. dUDP + Thioredoxin disulfide + H2O <=> Thioredoxin + UDP (R02018, EC 1.17.4.1). Catalysed by ribonucleoside-diphosphate reductase subunit M1: RRM1, 119716811; ribonucleoside-diphosphate reductase subunit M2: RRM2, RRM2B.
8. dUDP <=> dUTP. ATP + dUDP <=> ADP + dUTP (R02331, EC 2.7.4.6). Catalysed by nucleoside-diphosphate kinase: NME7, NME6, NME3, 101803622, 101803962, NME4; adenylate/nucleoside-diphosphate kinase: AK9.

## Reaction sequence 11
1. Oxaloacetate + Acetyl-CoA <=> Citrate. Citrate + CoA <=> Acetyl-CoA + H2O + Oxaloacetate (R00351, EC 2.3.3.1). Catalysed by citrate synthase: CS (119714631).
2. Citrate <=> Isocitrate. Citrate <=> cis-Aconitate + H2O (R01325, EC 4.2.1.3). Catalysed by aconitate hydratase: ACO1 (101789751), ACO2 (101794896). Then: Isocitrate <=> cis-Aconitate + H2O (R01900, EC 4.2.1.3). Catalysed by aconitate hydratase: ACO1, ACO2. Alternatively: Citrate <=> Isocitrate (R01324, EC 4.2.1.3). Catalysed by aconitate hydratase: ACO1, ACO2.
3. Isocitrate <=> 2-Oxoglutarate. Isocitrate + NADP+ <=> Oxalosuccinate + NADPH + H+ (R01899, EC 1.1.1.42). Catalysed by isocitrate dehydrogenase: IDH1 (101801445), IDH2 (113844902). Then: Oxalosuccinate <=> 2-Oxoglutarate + CO2 (R00268, EC 1.1.1.42). Catalysed by isocitrate dehydrogenase: IDH1, IDH2. Alternatively: Isocitrate + NADP+ <=> 2-Oxoglutarate + CO2 + NADPH + H+ (R00267, EC 1.1.1.42). Catalysed by isocitrate dehydrogenase: IDH1, IDH2. Alternatively: Isocitrate + NAD+ <=> 2-Oxoglutarate + CO2 + NADH + H+ (R00709, EC 1.1.1.41). Catalysed by isocitrate dehydrogenase (NAD+): IDH3A (101795551), IDH3B (110353412).

## Reaction sequence 12 (genes listed for only part of it)
1. UDP-glucose <=> UDP-glucuronate. UDP-glucose + H2O + 2 NAD+ <=> UDP-glucuronate + 2 NADH + 2 H+ (R00286, EC 1.1.1.22). Catalysed by UDPglucose 6-dehydrogenase: UGDH (101795172).
2. UDP-glucuronate <=> beta-D-Glucuronoside. UDP-glucuronate + ROH <=> UDP + beta-D-Glucuronoside (R01383, EC 2.4.1.17). Catalysed by glucuronosyltransferase: 101796668, 101802378, 110353250.
3. beta-D-Glucuronoside <=> D-Glucuronate. H2O + beta-D-Glucuronoside <=> D-Glucuronate + Alcohol (R01478, EC 3.2.1.31). Catalysed by beta-glucuronidase: GUSB (101793510); klotho: KL (101799291).
4. D-Glucuronate <=> L-Gulonate. L-Gulonate + NADP+ <=> D-Glucuronate + NADPH + H+ (R01481, EC 1.1.1.2). Catalysed by alcohol dehydrogenase (NADP+): AKR1A1 (101804381).
5. L-Gulonate <=> 3-Dehydro-L-gulonate. L-Gulonate + NAD+ <=> 3-Dehydro-L-gulonate + NADH + H+ (R02640, EC 1.1.1.45). Catalysed by L-gulonate 3-dehydrogenase: CRYL1 (101793734).
6. 3-Dehydro-L-gulonate <=> L-Xylulose. Reaction R01905. No gene is listed for this step.
7. L-Xylulose <=> Xylitol. Xylitol + NADP+ <=> L-Xylulose + NADPH + H+ (R01904, EC 1.1.1.10). Catalysed by L-xylulose reductase: DCXR (101800610).
8. Xylitol <=> D-Xylulose. Xylitol + NAD+ <=> D-Xylulose + NADH + H+ (R01896, EC 1.1.1.14). Catalysed by L-iditol 2-dehydrogenase: SORD (101800431).
9. D-Xylulose <=> D-Xylulose 5-phosphate. ATP + D-Xylulose <=> ADP + D-Xylulose 5-phosphate (R01639, EC 2.7.1.17). Catalysed by xylulokinase: XYLB (101791428).

## Reaction sequence 13 (genes listed for only part of it)
1. Heparan sulfate <=> (GlcA)2 (GlcN)1 (GlcNAc)1 (LIdoA)1 (S)4. Heparan sulfate + H2O <=> Heparan sulfate + G13034 (R07811, EC 3.2.1.166, 3.2.1.-). Catalysed by heparanase: HPSE (101797825); heparanase 2: HPSE2 (101794162).
2. (GlcA)2 (GlcN)1 (GlcNAc)1 (LIdoA)1 (S)4 <=> (GlcA)2 (GlcN)1 (GlcNAc)1 (LIdoA)1 (S)3. G13034 + H2O <=> G13035 + Sulfate (R07812, EC 3.1.6.13). Catalysed by iduronate 2-sulfatase: IDS (101805206).
3. (GlcA)2 (GlcN)1 (GlcNAc)1 (LIdoA)1 (S)3 <=> (GlcA)2 (GlcN)1 (GlcNAc)1 (S)3. G13035 + H2O <=> G13036 + L-Iduronic acid (R07813, EC 3.2.1.76). Catalysed by L-iduronidase: IDUA (101792515).
4. (GlcA)2 (GlcN)1 (GlcNAc)1 (S)3 <=> (GlcA)2 (GlcN)1 (GlcNAc)1 (S)2. G13036 + H2O <=> G13037 + Sulfate (R07814, EC 3.10.1.1). Catalysed by N-sulfoglucosamine sulfohydrolase: SGSH (119713207).
5. (GlcA)2 (GlcN)1 (GlcNAc)1 (S)2 <=> (GlcA)2 (GlcNAc)2 (S)2. Acetyl-CoA + G13037 <=> CoA + G13038 (R07815, EC 2.3.1.78). Catalysed by heparan-alpha-glucosaminide N-acetyltransferase: HGSNAT (101798941).
6. (GlcA)2 (GlcNAc)2 (S)2 <=> (GlcA)2 (GlcNAc)1 (S)2. G13038 + H2O <=> G13039 + N-Acetyl-D-glucosamine (R07816, EC 3.2.1.50). Catalysed by alpha-N-acetylglucosaminidase: NAGLU (113839970), 119714087.
7. (GlcA)2 (GlcNAc)1 (S)2 <=> (GlcA)2 (GlcNAc)1 (S)1. Reaction R07817. No gene is listed for this step.
8. (GlcA)2 (GlcNAc)1 (S)1 <=> (GlcA)1 (GlcNAc)1 (S)1. G13040 + H2O <=> G09660 + D-Glucuronate (R07818, EC 3.2.1.31). Catalysed by beta-glucuronidase: GUSB.
9. (GlcA)1 (GlcNAc)1 (S)1 <=> (GlcA)1 (GlcNAc)1. G09660 + H2O <=> G02632 + Sulfate (R07819, EC 3.1.6.14). Catalysed by N-acetylglucosamine-6-sulfatase: GNS (101801092).

## Reaction sequence 14
1. (6Z,9Z,12Z,15Z,18Z,21Z)-Tetracosahexaenoyl-CoA => (2E,6Z,9Z,12Z,15Z,18Z,21Z)-Tetracosaheptaenoyl-CoA. (6Z,9Z,12Z,15Z,18Z,21Z)-Tetracosahexaenoyl-CoA + Oxygen <=> (2E,6Z,9Z,12Z,15Z,18Z,21Z)-Tetracosaheptaenoyl-CoA + Hydrogen peroxide (R07934, EC 1.3.3.6). Catalysed by acyl-CoA oxidase: ACOX1, ACOX3.
2. (2E,6Z,9Z,12Z,15Z,18Z,21Z)-Tetracosaheptaenoyl-CoA => (3R,6Z,9Z,12Z,15Z,18Z,21Z)-3-Hydroxytetracosahexaenoyl-CoA. (3R,6Z,9Z,12Z,15Z,18Z,21Z)-3-Hydroxytetracosahexaenoyl-CoA <=> (2E,6Z,9Z,12Z,15Z,18Z,21Z)-Tetracosaheptaenoyl-CoA + H2O (R07935, EC 4.2.1.119). Catalysed by (3R)-3-hydroxyacyl-CoA dehydrogenase / 3a,7a,12a-trihydroxy-5b-cholest-24-enoyl-CoA hydratase / enoyl-CoA hydratase 2: HSD17B4 (101791118).
3. (3R,6Z,9Z,12Z,15Z,18Z,21Z)-3-Hydroxytetracosahexaenoyl-CoA => (6Z,9Z,12Z,15Z,18Z,21Z)-3-Oxotetracosahexaenoyl-CoA. (3R,6Z,9Z,12Z,15Z,18Z,21Z)-3-Hydroxytetracosahexaenoyl-CoA + NAD+ <=> (6Z,9Z,12Z,15Z,18Z,21Z)-3-Oxotetracosahexaenoyl-CoA + NADH + H+ (R07936, EC 1.1.1.-). Catalysed by (3R)-3-hydroxyacyl-CoA dehydrogenase / 3a,7a,12a-trihydroxy-5b-cholest-24-enoyl-CoA hydratase / enoyl-CoA hydratase 2: HSD17B4.
4. (6Z,9Z,12Z,15Z,18Z,21Z)-3-Oxotetracosahexaenoyl-CoA => (4Z,7Z,10Z,13Z,16Z,19Z)-Docosahexaenoyl-CoA. (4Z,7Z,10Z,13Z,16Z,19Z)-Docosahexaenoyl-CoA + Acetyl-CoA <=> CoA + (6Z,9Z,12Z,15Z,18Z,21Z)-3-Oxotetracosahexaenoyl-CoA (R07937, EC 2.3.1.16, 2.3.1.176). Catalysed by acetyl-CoA acyltransferase 1: ACAA1; sterol carrier protein 2: SCP2 (101803933).
5. New starting compound: (6Z,9Z,12Z,15Z,18Z)-Tetracosapentaenoyl-CoA => (2E,6Z,9Z,12Z,15Z,18Z)-Tetracosahexaenoyl-CoA. (6Z,9Z,12Z,15Z,18Z)-Tetracosapentaenoyl-CoA + Oxygen <=> (2E,6Z,9Z,12Z,15Z,18Z)-Tetracosahexaenoyl-CoA + Hydrogen peroxide (R07950, EC 1.3.3.6). Catalysed by acyl-CoA oxidase: ACOX1, ACOX3.
6. (2E,6Z,9Z,12Z,15Z,18Z)-Tetracosahexaenoyl-CoA => (3R,6Z,9Z,12Z,15Z,18Z)-3-Hydroxytetracosapentaenoyl-CoA. (3R,6Z,9Z,12Z,15Z,18Z)-3-Hydroxytetracosapentaenoyl-CoA <=> (2E,6Z,9Z,12Z,15Z,18Z)-Tetracosahexaenoyl-CoA + H2O (R07951, EC 4.2.1.119). Catalysed by (3R)-3-hydroxyacyl-CoA dehydrogenase / 3a,7a,12a-trihydroxy-5b-cholest-24-enoyl-CoA hydratase / enoyl-CoA hydratase 2: HSD17B4.
7. (3R,6Z,9Z,12Z,15Z,18Z)-3-Hydroxytetracosapentaenoyl-CoA => (6Z,9Z,12Z,15Z,18Z)-3-Oxotetracosapentaenoyl-CoA. (3R,6Z,9Z,12Z,15Z,18Z)-3-Hydroxytetracosapentaenoyl-CoA + NAD+ <=> (6Z,9Z,12Z,15Z,18Z)-3-Oxotetracosapentaenoyl-CoA + NADH + H+ (R07952, EC 1.1.1.-). Catalysed by (3R)-3-hydroxyacyl-CoA dehydrogenase / 3a,7a,12a-trihydroxy-5b-cholest-24-enoyl-CoA hydratase / enoyl-CoA hydratase 2: HSD17B4.
8. (6Z,9Z,12Z,15Z,18Z)-3-Oxotetracosapentaenoyl-CoA => (4Z,7Z,10Z,13Z,16Z)-Docosapentaenoyl-CoA. (4Z,7Z,10Z,13Z,16Z)-Docosapentaenoyl-CoA + Acetyl-CoA <=> CoA + (6Z,9Z,12Z,15Z,18Z)-3-Oxotetracosapentaenoyl-CoA (R07953, EC 2.3.1.16, 2.3.1.176). Catalysed by acetyl-CoA acyltransferase 1: ACAA1; sterol carrier protein 2: SCP2.

## Reaction sequence 15
1. Glycine <=> 5-Aminolevulinate. Succinyl-CoA + Glycine <=> 5-Aminolevulinate + CoA + CO2 (R00830, EC 2.3.1.37). Catalysed by 5-aminolevulinate synthase: ALAS1 (101793120).
2. 5-Aminolevulinate <=> Porphobilinogen. 2 5-Aminolevulinate <=> Porphobilinogen + 2 H2O (R00036, EC 4.2.1.24). Catalysed by porphobilinogen synthase: ALAD (101797189).
3. Porphobilinogen <=> Hydroxymethylbilane. 4 Porphobilinogen + H2O <=> Hydroxymethylbilane + 4 Ammonia (R00084, EC 2.5.1.61). Catalysed by hydroxymethylbilane synthase: HMBS (101799203).
4. Hydroxymethylbilane <=> Uroporphyrinogen III. Hydroxymethylbilane <=> Uroporphyrinogen III + H2O (R03165, EC 4.2.1.75). Catalysed by uroporphyrinogen-III synthase: UROS (101803009).
5. Uroporphyrinogen III <=> Coproporphyrinogen III. Uroporphyrinogen III <=> Coproporphyrinogen III + 4 CO2 (R03197, EC 4.1.1.37). Catalysed by uroporphyrinogen decarboxylase: UROD (101794950).
6. Coproporphyrinogen III <=> Protoporphyrinogen IX. Coproporphyrinogen III + Oxygen <=> Protoporphyrinogen IX + 2 CO2 + 2 H2O (R03220, EC 1.3.3.3). Catalysed by coproporphyrinogen III oxidase: CPOX (101804003).
7. Protoporphyrinogen IX <=> Protoporphyrin. Protoporphyrinogen IX + 3 Oxygen <=> Protoporphyrin + 3 Hydrogen peroxide (R03222, EC 1.3.3.4). Catalysed by protoporphyrinogen/coproporphyrinogen III oxidase: PPOX (119715359).
8. Protoporphyrin <=> Heme. Protoporphyrin + Fe2+ <=> Heme + 2 H+ (R00310, EC 4.98.1.1). Catalysed by protoporphyrin/coproporphyrin ferrochelatase: FECH (101796583).

## Reaction sequence 16
1. (25S)-3alpha,7alpha,12alpha-Trihydroxy-5beta-cholestan-26-oyl-CoA <=> (24E)-3alpha,7alpha,12alpha-Trihydroxy-5beta-cholest-24-enoyl-CoA. (25S)-3alpha,7alpha,12alpha-Trihydroxy-5beta-cholestan-26-oyl-CoA + Acceptor <=> (24E)-3alpha,7alpha,12alpha-Trihydroxy-5beta-cholest-24-enoyl-CoA + Reduced acceptor (R08735, EC 1.17.99.3). Catalysed by 3alpha,7alpha,12alpha-trihydroxy-5beta-cholestanoyl-CoA 24-hydroxylase: ACOX2 (101804343).
2. (24E)-3alpha,7alpha,12alpha-Trihydroxy-5beta-cholest-24-enoyl-CoA <=> (24R,25R)-3alpha,7alpha,12alpha,24-Tetrahydroxy-5beta-cholestanoyl-CoA. (24R,25R)-3alpha,7alpha,12alpha,24-Tetrahydroxy-5beta-cholestanoyl-CoA <=> (24E)-3alpha,7alpha,12alpha-Trihydroxy-5beta-cholest-24-enoyl-CoA + H2O (R04813, EC 4.2.1.107). Catalysed by (3R)-3-hydroxyacyl-CoA dehydrogenase / 3a,7a,12a-trihydroxy-5b-cholest-24-enoyl-CoA hydratase / enoyl-CoA hydratase 2: HSD17B4.
3. (24R,25R)-3alpha,7alpha,12alpha,24-Tetrahydroxy-5beta-cholestanoyl-CoA <=> 3alpha,7alpha,12alpha-Trihydroxy-5beta-24-oxocholestanoyl-CoA. (24R,25R)-3alpha,7alpha,12alpha,24-Tetrahydroxy-5beta-cholestanoyl-CoA + NAD+ <=> 3alpha,7alpha,12alpha-Trihydroxy-5beta-24-oxocholestanoyl-CoA + NADH + H+ (R04812, EC 1.1.1.-). Catalysed by (3R)-3-hydroxyacyl-CoA dehydrogenase / 3a,7a,12a-trihydroxy-5b-cholest-24-enoyl-CoA hydratase / enoyl-CoA hydratase 2: HSD17B4.
4. 3alpha,7alpha,12alpha-Trihydroxy-5beta-24-oxocholestanoyl-CoA <=> Choloyl-CoA. Propanoyl-CoA + Choloyl-CoA <=> CoA + 3alpha,7alpha,12alpha-Trihydroxy-5beta-24-oxocholestanoyl-CoA (R03719, EC 2.3.1.176). Catalysed by sterol carrier protein 2: SCP2.
5. New starting compound: (25S)-3alpha,7alpha-Dihydroxy-5beta-cholestanoyl-CoA <=> (24E)-3alpha,7alpha-Dihydroxy-5beta-cholest-24-enoyl-CoA. (25S)-3alpha,7alpha-Dihydroxy-5beta-cholestanoyl-CoA + Acceptor <=> (24E)-3alpha,7alpha-Dihydroxy-5beta-cholest-24-enoyl-CoA + Reduced acceptor (R08740, EC 1.17.99.3). Catalysed by 3alpha,7alpha,12alpha-trihydroxy-5beta-cholestanoyl-CoA 24-hydroxylase: ACOX2.
6. (24E)-3alpha,7alpha-Dihydroxy-5beta-cholest-24-enoyl-CoA <=> (24R,25R)-3alpha,7alpha,24-Trihydroxy-5beta-cholestanoyl-CoA. (24E)-3alpha,7alpha-Dihydroxy-5beta-cholest-24-enoyl-CoA + H2O <=> (24R,25R)-3alpha,7alpha,24-Trihydroxy-5beta-cholestanoyl-CoA (R04809, EC 4.2.1.107). Catalysed by (3R)-3-hydroxyacyl-CoA dehydrogenase / 3a,7a,12a-trihydroxy-5b-cholest-24-enoyl-CoA hydratase / enoyl-CoA hydratase 2: HSD17B4.
7. (24R,25R)-3alpha,7alpha,24-Trihydroxy-5beta-cholestanoyl-CoA <=> 3alpha,7alpha-Dihydroxy-5beta-24-oxocholestanoyl-CoA. (24R,25R)-3alpha,7alpha,24-Trihydroxy-5beta-cholestanoyl-CoA + NAD+ <=> 3alpha,7alpha-Dihydroxy-5beta-24-oxocholestanoyl-CoA + NADH + H+ (R04810, EC 1.1.1.-). Catalysed by (3R)-3-hydroxyacyl-CoA dehydrogenase / 3a,7a,12a-trihydroxy-5b-cholest-24-enoyl-CoA hydratase / enoyl-CoA hydratase 2: HSD17B4.
8. 3alpha,7alpha-Dihydroxy-5beta-24-oxocholestanoyl-CoA <=> Chenodeoxycholoyl-CoA. Propanoyl-CoA + Chenodeoxycholoyl-CoA <=> CoA + 3alpha,7alpha-Dihydroxy-5beta-24-oxocholestanoyl-CoA (R04811, EC 2.3.1.176). Catalysed by sterol carrier protein 2: SCP2.

## Reaction sequence 17 (genes listed for only part of it)
1. 4-Hydroxybenzoate + all-trans-Polyprenyl diphosphate <=> 4-Hydroxy-3-polyprenylbenzoate. all-trans-Polyprenyl diphosphate + 4-Hydroxybenzoate <=> 4-Hydroxy-3-polyprenylbenzoate + Diphosphate (R05000, EC 2.5.1.39). Catalysed by 4-hydroxybenzoate polyprenyltransferase: COQ2 (101797636).
2. 4-Hydroxy-3-polyprenylbenzoate <=> 3,4-Dihydroxy-5-polyprenylbenzoate. 4-Hydroxy-3-polyprenylbenzoate + 2 Reduced [2Fe-2S] ferredoxin + Oxygen + 2 H+ <=> 3,4-Dihydroxy-5-polyprenylbenzoate + 2 Oxidized [2Fe-2S] ferredoxin + H2O (R08770, EC 1.14.15.45). Catalysed by 4-hydroxy-3-polyprenylbenzoate 5-hydroxylase / 2-methoxy-6-polyprenylphenol 4-hydroxylase: COQ6 (101794494).
3. 3,4-Dihydroxy-5-polyprenylbenzoate <=> 3-Methoxy-4-hydroxy-5-polyprenylbenzoate. 3,4-Dihydroxy-5-polyprenylbenzoate + S-Adenosyl-L-methionine <=> 3-Methoxy-4-hydroxy-5-polyprenylbenzoate + S-Adenosyl-L-homocysteine (R08771, EC 2.1.1.114). Catalysed by polyprenyldihydroxybenzoate methyltransferase / 3-demethylubiquinol 3-O-methyltransferase: COQ3 (101802629).
4. 3-Methoxy-4-hydroxy-5-polyprenylbenzoate <=> 2-Polyprenyl-6-methoxyphenol. 3-Methoxy-4-hydroxy-5-polyprenylbenzoate <=> 2-Polyprenyl-6-methoxyphenol + CO2 (R08772, EC 4.1.1.130). Catalysed by 4-hydroxy-3-methoxy-5-polyprenylbenzoate decarboxylase: COQ4 (101791524).
5. 2-Polyprenyl-6-methoxyphenol <=> 2-Methoxy-6-all-trans-polyprenyl-1,4-benzoquinol. 2-Polyprenyl-6-methoxyphenol + 2 Reduced [2Fe-2S] ferredoxin + Oxygen + 2 H+ <=> 2-Methoxy-6-all-trans-polyprenyl-1,4-benzoquinol + 2 Oxidized [2Fe-2S] ferredoxin + H2O (R13426, EC 1.14.15.46). Catalysed by 4-hydroxy-3-polyprenylbenzoate 5-hydroxylase / 2-methoxy-6-polyprenylphenol 4-hydroxylase: COQ6.
6. 2-Methoxy-6-all-trans-polyprenyl-1,4-benzoquinol <=> 5-Methoxy-2-methyl-3-(all-trans-polyprenyl)benzene-1,4-diol. S-Adenosyl-L-methionine + 2-Methoxy-6-all-trans-polyprenyl-1,4-benzoquinol <=> S-Adenosyl-L-homocysteine + 5-Methoxy-2-methyl-3-(all-trans-polyprenyl)benzene-1,4-diol (R09737, EC 2.1.1.201). Catalysed by 2-methoxy-6-polyprenyl-1,4-benzoquinol methylase: COQ5 (101791186).
7. 5-Methoxy-2-methyl-3-(all-trans-polyprenyl)benzene-1,4-diol => 2-Polyprenyl-3-methyl-6-methoxy-1,4-benzoquinone. Reaction R13456. No gene is listed for this step.
8. 2-Polyprenyl-3-methyl-6-methoxy-1,4-benzoquinone <=> 2-Polyprenyl-3-methyl-5-hydroxy-6-methoxy-1,4-benzoquinone. 2-Polyprenyl-3-methyl-6-methoxy-1,4-benzoquinone + NADH + Oxygen <=> 2-Polyprenyl-3-methyl-5-hydroxy-6-methoxy-1,4-benzoquinone + NAD+ + H2O (R13408, EC 1.14.13.253). Catalysed by 3-demethoxyubiquinone 3-hydroxylase (NADH): COQ7 (101803000).
9. 2-Polyprenyl-3-methyl-5-hydroxy-6-methoxy-1,4-benzoquinone <=> Ubiquinone. 2-Polyprenyl-3-methyl-5-hydroxy-6-methoxy-1,4-benzoquinone + S-Adenosyl-L-methionine <=> Ubiquinone + S-Adenosyl-L-homocysteine (R08781, EC 2.1.1.64). Catalysed by polyprenyldihydroxybenzoate methyltransferase / 3-demethylubiquinol 3-O-methyltransferase: COQ3.

## Reaction sequence 18
1. D-Glucose 1-phosphate <=> UDP-glucose. UTP + D-Glucose 1-phosphate <=> Diphosphate + UDP-glucose (R00289, EC 2.7.7.9). Catalysed by UTP--glucose-1-phosphate uridylyltransferase: UGP2 (101794672).
2. UDP-glucose <=> UDP-glucuronate. Reaction R00286 (UGDH), as in step 1 of reaction sequence 12.
3. UDP-glucuronate <=> beta-D-Glucuronoside. Reaction R01383 (101796668, 101802378, 110353250), as in step 2 of reaction sequence 12.
4. beta-D-Glucuronoside <=> D-Glucuronate. Reaction R01478 (GUSB, KL), as in step 3 of reaction sequence 12.
5. D-Glucuronate <=> L-Gulonate. Reaction R01481 (AKR1A1), as in step 4 of reaction sequence 12.
6. L-Gulonate <=> L-Gulono-1,4-lactone. L-Gulono-1,4-lactone + H2O <=> L-Gulonate (R02933, EC 3.1.1.17). Catalysed by gluconolactonase: 101796243, 101796441.
7. L-Gulono-1,4-lactone => Ascorbate. L-Gulono-1,4-lactone + Oxygen <=> L-xylo-Hexulonolactone + Hydrogen peroxide (R03184, EC 1.1.3.8). Catalysed by L-gulonolactone oxidase: 101802453, 119716498. Then: Ascorbate <=> L-xylo-Hexulonolactone (R00647). Non-enzymatic. Alternatively: L-Gulono-1,4-lactone + Oxygen <=> Ascorbate + Hydrogen peroxide (R10053, EC 1.1.3.8). Catalysed by L-gulonolactone oxidase: 101802453, 119716498.

## Reaction sequence 19
1. L-Tryptophan <=> L-Formylkynurenine. L-Tryptophan + Oxygen <=> L-Formylkynurenine (R00678, EC 1.13.11.11, 1.13.11.52). Catalysed by tryptophan 2,3-dioxygenase: TDO2 (101800305); indoleamine 2,3-dioxygenase: IDO2 (101791377).
2. L-Formylkynurenine <=> L-Kynurenine. L-Formylkynurenine + H2O <=> Formate + L-Kynurenine (R01959, EC 3.5.1.9). Catalysed by arylformamidase: AFMID (101791387).
3. L-Kynurenine <=> 3-Hydroxy-L-kynurenine. L-Kynurenine + Oxygen + NADPH + H+ <=> 3-Hydroxy-L-kynurenine + NADP+ + H2O (R01960, EC 1.14.13.9). Catalysed by kynurenine 3-monooxygenase: KMO (101796606).
4. 3-Hydroxy-L-kynurenine <=> 3-Hydroxyanthranilate. 3-Hydroxy-L-kynurenine + H2O <=> 3-Hydroxyanthranilate + L-Alanine (R02668, EC 3.7.1.3). Catalysed by kynureninase: KYNU (101795319).
5. 3-Hydroxyanthranilate <=> 2-Amino-3-carboxymuconate semialdehyde. 3-Hydroxyanthranilate + Oxygen <=> 2-Amino-3-carboxymuconate semialdehyde (R02665, EC 1.13.11.6). Catalysed by 3-hydroxyanthranilate 3,4-dioxygenase: HAAO (101795577).
6. 2-Amino-3-carboxymuconate semialdehyde <=> 2-Aminomuconate semialdehyde. 2-Amino-3-carboxymuconate semialdehyde <=> 2-Aminomuconate semialdehyde + CO2 (R04323, EC 4.1.1.45). Catalysed by aminocarboxymuconate-semialdehyde decarboxylase: ACMSD (101797965).
7. 2-Aminomuconate semialdehyde <=> 2-Aminomuconate. 2-Aminomuconate semialdehyde + NAD+ + H2O <=> 2-Aminomuconate + H+ + NADH (R03889, EC 1.2.1.32). Catalysed by aminomuconate-semialdehyde dehydrogenase: ALDH8A1 (101801193).

## Reaction sequence 20
1. Acetyl-CoA <=> Acetoacetyl-CoA. Reaction R00238 (ACAT1, ACAT2, ACAA2, HADHB, ACAA1), as in step 28 of reaction sequence 2.
2. Acetoacetyl-CoA + Acetyl-CoA <=> (S)-3-Hydroxy-3-methylglutaryl-CoA. (S)-3-Hydroxy-3-methylglutaryl-CoA + CoA <=> Acetyl-CoA + H2O + Acetoacetyl-CoA (R01978, EC 2.3.3.10). Catalysed by hydroxymethylglutaryl-CoA synthase: HMGCS1 (101801408), HMGCS2 (101802964).
3. (S)-3-Hydroxy-3-methylglutaryl-CoA <=> (R)-Mevalonate. (R)-Mevalonate + CoA + 2 NADP+ <=> (S)-3-Hydroxy-3-methylglutaryl-CoA + 2 NADPH + 2 H+ (R02082, EC 1.1.1.34). Catalysed by hydroxymethylglutaryl-CoA reductase (NADPH): HMGCR (101805369).
4. (R)-Mevalonate <=> (R)-5-Phosphomevalonate. ATP + (R)-Mevalonate <=> ADP + (R)-5-Phosphomevalonate (R02245, EC 2.7.1.36). Catalysed by mevalonate kinase: MVK (119718538).
5. (R)-5-Phosphomevalonate <=> (R)-5-Diphosphomevalonate. ATP + (R)-5-Phosphomevalonate <=> ADP + (R)-5-Diphosphomevalonate (R03245, EC 2.7.4.2). Catalysed by phosphomevalonate kinase: PMVK (101796838).
6. (R)-5-Diphosphomevalonate <=> Isopentenyl diphosphate. ATP + (R)-5-Diphosphomevalonate <=> ADP + Orthophosphate + Isopentenyl diphosphate + CO2 (R01121, EC 4.1.1.33). Catalysed by diphosphomevalonate decarboxylase: MVD (119718135).
7. Isopentenyl diphosphate <=> Dimethylallyl diphosphate (R01123, EC 5.3.3.2). Catalysed by isopentenyl-diphosphate Delta-isomerase: IDI1 (101792434).

## Reaction sequence 21
1. Cholesterol <=> 20alpha-Hydroxycholesterol. Cholesterol + Oxygen + 2 H+ + 2 Reduced adrenal ferredoxin <=> 20alpha-Hydroxycholesterol + H2O + 2 Oxidized adrenal ferredoxin (R01454, EC 1.14.15.6). Catalysed by cholesterol monooxygenase (side-chain-cleaving): CYP11A1 (101796693).
2. 20alpha-Hydroxycholesterol <=> 20alpha,22beta-Dihydroxycholesterol. 20alpha-Hydroxycholesterol + Oxygen + 2 Reduced adrenal ferredoxin + 2 H+ <=> 20alpha,22beta-Dihydroxycholesterol + H2O + 2 Oxidized adrenal ferredoxin (R04854, EC 1.14.15.6). Catalysed by cholesterol monooxygenase (side-chain-cleaving): CYP11A1.
3. From the substrate of step 1: Cholesterol <=> 22(R)-Hydroxycholesterol. Cholesterol + Oxygen + 2 Reduced adrenal ferredoxin + 2 H+ <=> 22(R)-Hydroxycholesterol + H2O + 2 Oxidized adrenal ferredoxin (R02723, EC 1.14.15.6). Catalysed by cholesterol monooxygenase (side-chain-cleaving): CYP11A1.
4. 22(R)-Hydroxycholesterol <=> 20alpha,22beta-Dihydroxycholesterol. 22(R)-Hydroxycholesterol + Oxygen + 2 Reduced adrenal ferredoxin + 2 H+ <=> 20alpha,22beta-Dihydroxycholesterol + H2O + 2 Oxidized adrenal ferredoxin (R04855, EC 1.14.15.6). Catalysed by cholesterol monooxygenase (side-chain-cleaving): CYP11A1.

This pathway is Metabolic pathways - Anas platyrhynchos (mallard).
KEGG pathway apla01100
